# Cardiolipin Biosynthesis CL(i-12:0/i-12:0/a-17:0/18:0) (SMP0554265)

Organism: Bos taurus
Category: Metabolite Pathway / Metabolic
Propagated by homology from SMP0376125

## Description
Cardiolipin (CL) is an important component of the inner mitochondrial membrane where it constitutes about 20% of the total lipid composition. It is essential for the optimal function of numerous enzymes that are involved in mitochondrial energy metabolism (Wikipedia). Cardiolipin biosynthesis occurs mainly in the mitochondria, but there also exists an alternative synthesis route for CDP-diacylglycerol that takes place in the endoplasmic reticulum. This second route may supplement this pathway. All membrane-localized enzymes are coloured dark green in the image. First, dihydroxyacetone phosphate (or glycerone phosphate) from glycolysis is used by the cytosolic enzyme glycerol-3-phosphate dehydrogenase [NAD(+)] to synthesize sn-glycerol 3-phosphate. Second, the mitochondrial outer membrane enzyme glycerol-3-phosphate acyltransferase esterifies an acyl-group to the sn-1 position of sn-glycerol 3-phosphate to form 1-acyl-sn-glycerol 3-phosphate (lysophosphatidic acid or LPA). Third, the enzyme 1-acyl-sn-glycerol-3-phosphate acyltransferase converts LPA into phosphatidic acid (PA or 1,2-diacyl-sn-glycerol 3-phosphate) by esterifying an acyl-group to the sn-2 position of the glycerol backbone. PA is then transferred to the inner mitochondrial membrane to continue cardiolipin synthesis. Fourth, magnesium-dependent phosphatidate cytidylyltransferase catalyzes the conversion of PA into CDP-diacylglycerol. Fifth, CDP-diacylglycerol--glycerol-3-phosphate 3-phosphatidyltransferase synthesizes phosphatidylglycerophosphate (PGP). Sixth, phosphatidylglycerophosphatase and protein-tyrosine phosphatase dephosphorylates PGP to form phosphatidylglycerol (PG). Last, cardiolipin synthase catalyzes the synthesis of cardiolipin by transferring a phosphatidyl group from a second CDP-diacylglycerol to PG. It requires a divalent metal cation cofactor.

## Proteins
Glycerol-3-phosphate dehydrogenase [NAD(+)], cytoplasmic (GPD1, Q5EA88); Glycerol-3-phosphate dehydrogenase [NAD(+)], cytoplasmic (GPD1, Q2HJE6); Phosphatidate cytidylyltransferase 2 (CDS2, A0JNC1); CDP-diacylglycerol--glycerol-3-phosphate 3-phosphatidyltransferase, mitochondrial (PGS1, Q2KJ28); Glycerol-3-phosphate acyltransferase; 1-Acyl-sn-glycerol-3-phosphate acyltransferase epsilon; Phosphatidylglycerophosphatase and protein-tyrosine phosphatase 1; Cardiolipin synthase

## Genes in the diagram
GPAM, AGPAT4, PTPMT1, CRLS1

## Metabolites
CDP-DG(i-12:0/i-12:0); Coenzyme A; Cytidine monophosphate; Cytidine triphosphate; Dihydroxyacetone phosphate; Glycerol 3-phosphate; Hydrogen Ion; Isododecanoyl-CoA; LysoPA(i-12:0/0:0); NAD; NADH; PA(i-12:0/i-12:0); PG(16:0/16:0); PGP(i-12:0/i-12:0); Phosphate; Pyrophosphate; Water

## Reactions among these elements
1. Dihydroxyacetone phosphate + NADH => Glycerol 3-phosphate + NAD; enzyme: Glycerol-3-phosphate dehydrogenase [NAD(+)], cytoplasmic (GPD1)
2. Isododecanoyl-CoA + Glycerol 3-phosphate => Coenzyme A + LysoPA(i-12:0/0:0); enzyme: Glycerol-3-phosphate acyltransferase
3. LysoPA(i-12:0/0:0) + Isododecanoyl-CoA => PA(i-12:0/i-12:0) + Coenzyme A; enzyme: 1-Acyl-sn-glycerol-3-phosphate acyltransferase epsilon
4. Cytidine triphosphate + PA(i-12:0/i-12:0) => Pyrophosphate + CDP-DG(i-12:0/i-12:0); enzyme: Phosphatidate cytidylyltransferase 2
5. CDP-DG(i-12:0/i-12:0) + Glycerol 3-phosphate => PGP(i-12:0/i-12:0) + Cytidine monophosphate; enzyme: CDP-diacylglycerol--glycerol-3-phosphate 3-phosphatidyltransferase, mitochondrial

## References
PMID 16305752, PMID 16276094, PMID 19393038